One subsystem of tarmodel2 (hongzhonglu/AlphaGEM), a genome-scale metabolic model of an organism or community that the file does not name: 10 reactions and 35 genes.

- H+ + indol-3-ylacetaldehyde + NADH -> NAD + tryptophol in the cytosol. aldehyde dehydrogenase (tryptophol, NAD) (EC 1.1.1.-, 1.1.1.1, 1.1.1.284), encoded by A0A1D8PS45 or Q5A1B1 or A0A1D8PSF7 or A0A1D8PSE7 or A0A1D8PH67 or A0A1D8PQE3 or A0A1D8PIM0 or A0A1D8PP43 or O94038 or A0A1D8PIM0 or A0A1D8PU61 or A0A1D8PSF7 or A0A1D8PNH7. PMID 12702265.
- H+ + indol-3-ylacetaldehyde + NADH -> NAD + tryptophol in the mitochondrion. aldehyde dehydrogenase (tryptophol, NAD) (EC 1.1.1.1), encoded by unknown gene. PMID 12499363.
- formaldehyde + glutathione + NAD -> H+ + NADH + S-formylglutathione in the cytosol. formaldehyde dehydrogenase (EC 1.1.1.-, 1.1.1.1, 1.1.1.284), encoded by A0A1D8PIM0 or A0A1D8PS45 or Q5A1B1 or A0A1D8PSF7 or A0A1D8PSE7 or A0A1D8PH67 or A0A1D8PQE3 or A0A1D8PU61 or A0A1D8PSF7 or A0A1D8PNH7.
- 3-(4-hydroxyphenyl)pyruvate + L-glutamate <-> 2-oxoglutarate + L-tyrosine in the cytosol. tyrosine transaminase (EC 2.6.1.39, 2.6.1.57), encoded by A0A1D8PG20. PMID 9491082, 9491083.
- 3-(4-hydroxyphenyl)pyruvate + L-glutamate -> 2-oxoglutarate + L-tyrosine in the compartment p. tyrosine transaminase (EC 2.6.1.1), encoded by A0A1D8PL85 or Q59N40 or A0A1D8PCX5 or A0A1D8PGM8 or A0A1D8PGR0 or A0A1D8PRL8 or A0A1D8PPA8 or A0A1D8PMC5 or A0A1D8PTM0 or A0A1D8PG20 or Q59NC4 or P87185 or A0A1D8PSW2 or A0A1D8PRB3 or A0A1D8PM83 or Q5A975 or A0A1D8PF79 or A0A1D8PL14 or A0A1D8PH55 or A0A1D8PHC9 or A0A1D8PGR0 or O13426 or Q5A7S3 or Q59QC4 or A0A1D8PJP4.
- H2O + O(4)-phospho-L-tyrosine -> L-tyrosine + phosphate in the cytosol. acid phosphatase / phosphotransferase, no gene assigned. added after the Biolog update (PR #149); rhea:30863;O(4)-phospho-L-tyrosine_P Source
- 3-(4-hydroxyphenyl)pyruvate + oxygen -> CO2 + homogentisate in the cytosol. 4-Hydroxyphenylpyruvate:oxygen oxidoreductase (hydroxylating,decarboxylating) (EC 1.13.11.27), no gene assigned. added after the Biolog update (PR #149); rhea:16189;L-tyrosine_N Source
- oxygen + homogentisate -> H+ + 4-maleylacetoacetate in the cytosol. Homogentisate:oxygen 1,2-oxidoreductase (decyclizing) (EC 1.13.11.5), no gene assigned. added after the Biolog update (PR #149); rhea:15449;L-tyrosine_N Source
- 4-maleylacetoacetate -> 4-fumarylacetoacetate in the cytosol. 4-Maleylacetoacetate cis-trans-isomerase (EC 5.2.1.2), no gene assigned. added after the Biolog update (PR #149); rhea:14817;L-tyrosine_N Source
- H2O + 4-fumarylacetoacetate -> fumarate + H+ + acetoacetate in the cytosol. 4-fumarylacetoacetate fumarylhydrolase (EC 3.7.1.2), no gene assigned. added after the Biolog update (PR #149); rhea:10244;L-tyrosine_N Source

Genes: A0A1D8PS45, Q5A1B1, A0A1D8PSF7, A0A1D8PSE7, A0A1D8PH67, A0A1D8PQE3, A0A1D8PIM0, A0A1D8PP43, O94038, A0A1D8PU61, A0A1D8PNH7, A0A1D8PG20, A0A1D8PL85, Q59N40, A0A1D8PCX5, A0A1D8PGM8, A0A1D8PGR0, A0A1D8PRL8, A0A1D8PPA8, A0A1D8PMC5, A0A1D8PTM0, Q59NC4, P87185, A0A1D8PSW2, A0A1D8PRB3, A0A1D8PM83, Q5A975, A0A1D8PF79, A0A1D8PL14, A0A1D8PH55, A0A1D8PHC9, O13426, Q5A7S3, Q59QC4, A0A1D8PJP4

Subsystem: Tyrosine metabolism